Cardiolipin Biosynthesis CL(22:6(4Z,7Z,10Z,13Z,16Z,19Z)/20:3(11Z,14Z,17Z)/18:0/22:5(7Z,10Z,13Z,16Z,19Z)) (SMP0335061)

Organism: Mus musculus
Category: Metabolite Pathway / Metabolic

Reactions among these elements:
1. Dihydroxyacetone phosphate + NADH => Glycerol 3-phosphate + NAD; catalysed by Glycerol-3-phosphate dehydrogenase [NAD(+)], cytoplasmic (Gpd1)
2. Docosahexaenoyl-CoA + Glycerol 3-phosphate => Coenzyme A + LysoPA(22:6(4Z,7Z,10Z,13Z,16Z,19Z)/0:0); catalysed by Glycerol-3-phosphate acyltransferase (Gpam)

Proteins:
Glycerol-3-phosphate dehydrogenase [NAD(+)], cytoplasmic (Gpd1, P13707); Glycerol-3-phosphate dehydrogenase [NAD(+)], cytoplasmic (Gpd1, Q5DTS5); 1-Acyl-sn-glycerol-3-phosphate acyltransferase epsilon (Agpat5, Q9D1E8); 1-acyl-sn-glycerol-3-phosphate acyltransferase epsilon (Agpat5, Q8CGN6); Phosphatidate cytidylyltransferase 2 (Cds2, Q99L43); Phosphatidate cytidylyltransferase 2 (Cds2, Q6NSU1); CDP-diacylglycerol--glycerol-3-phosphate 3-phosphatidyltransferase, mitochondrial (Pgs1, Q8BHF7); CDP-diacylglycerol--glycerol-3-phosphate 3-phosphatidyltransferase, mitochondrial (Pgs1, Q8R4R7); Phosphatidylglycerophosphatase and protein-tyrosine phosphatase 1 (Ptpmt1, Q66GT5); Phosphatidylglycerophosphatase and protein-tyrosine phosphatase 1 (Ptpmt1, Q9D622); Glycerol-3-phosphate acyltransferase; Cardiolipin synthase

Genes in the diagram:
Gpam, Crls1

Metabolites:
CDP-DG(18:0/22:5(7Z,10Z,13Z,16Z,19Z)); Coenzyme A; Cytidine monophosphate; Cytidine triphosphate; Dihydroxyacetone phosphate; Docosahexaenoyl-CoA; Eicosatrienoyl-CoA; Glycerol 3-phosphate; Hydrogen Ion; LysoPA(22:6(4Z,7Z,10Z,13Z,16Z,19Z)/0:0); NAD; NADH; PG(16:0/16:0); Phosphate; Pyrophosphate; Water

Summary:
Cardiolipin (CL) is an important component of the inner mitochondrial membrane where it constitutes about 20% of the total lipid composition. It is essential for the optimal function of numerous enzymes that are involved in mitochondrial energy metabolism (Wikipedia). Cardiolipin biosynthesis occurs mainly in the mitochondria, but there also exists an alternative synthesis route for CDP-diacylglycerol that takes place in the endoplasmic reticulum. This second route may supplement this pathway. All membrane-localized enzymes are coloured dark green in the image. First, dihydroxyacetone phosphate (or glycerone phosphate) from glycolysis is used by the cytosolic enzyme glycerol-3-phosphate dehydrogenase [NAD(+)] to synthesize sn-glycerol 3-phosphate. Second, the mitochondrial outer membrane enzyme glycerol-3-phosphate acyltransferase esterifies an acyl-group to the sn-1 position of sn-glycerol 3-phosphate to form 1-acyl-sn-glycerol 3-phosphate (lysophosphatidic acid or LPA). Third, the enzyme 1-acyl-sn-glycerol-3-phosphate acyltransferase converts LPA into phosphatidic acid (PA or 1,2-diacyl-sn-glycerol 3-phosphate) by esterifying an acyl-group to the sn-2 position of the glycerol backbone. PA is then transferred to the inner mitochondrial membrane to continue cardiolipin synthesis. Fourth, magnesium-dependent phosphatidate cytidylyltransferase catalyzes the conversion of PA into CDP-diacylglycerol. Fifth, CDP-diacylglycerol--glycerol-3-phosphate 3-phosphatidyltransferase synthesizes phosphatidylglycerophosphate (PGP). Sixth, phosphatidylglycerophosphatase and protein-tyrosine phosphatase dephosphorylates PGP to form phosphatidylglycerol (PG). Last, cardiolipin synthase catalyzes the synthesis of cardiolipin by transferring a phosphatidyl group from a second CDP-diacylglycerol to PG. It requires a divalent metal cation cofactor.

References:
PMID 3027100, PMID 3755721, PMID 3015943, PMID 1721057, PMID 16682971, PMID 16141072